OGlcnModel (HelgeMonsson/MasterThesis): Inorganic Ion Transport and Metabolism
Organism: Escherichia coli str. K-12 substr. MG1655
118 reactions and 86 genes.
The model file names no subsystems; reactions are grouped by the subsystem or pathway that their identifiers have in BiGG, VMH, KEGG or MetaCyc, so a group may be only a fragment of its pathway.

- Silver [cytosol] + H+ [extracellular space] → Silver [extracellular space] + H+ [cytosol]. Silver transport out via proton antiport, encoded by cusC [b0572] and cusB [b0574] and cusF [b0573] and cusA [b0575].
- Acetyl-CoA + Aminomethylphosphonate → 2-N-acetamidomethylphosphonate + Coenzyme A in the cytosol. Aminoalkylphosphonate N-acetyltransferase, encoded by phnO [b4093].
- 2 Aerobactin + Flavin adenine dinucleotide reduced → 2 Aerobactin minus Fe3 + Flavin adenine dinucleotide oxidized + 2 Fe2+ + 2 H+ in the cytosol. Aerobactin reductase, no gene assigned.
- Aerobactin minus Fe3 [cytosol] + H+ [periplasm] → Aerobactin minus Fe3 [periplasm] + H+ [cytosol]. Aerobactin secretion (to periplasm), no gene assigned.
- Fe2+ [cytosol] + H+ [periplasm] → Fe2+ [periplasm] + H+ [cytosol]. Iron (Fe+2) transport out via proton antiport (periplasm), encoded by fieF [b3915].
- ATP [cytosol] + Fe2+ [periplasm] + H2O [cytosol] → ADP [cytosol] + Fe2+ [cytosol] + H+ [cytosol] + Phosphate [cytosol]. Iron (II) transport via ABC system (periplasm), encoded by feoB [b3409].
- Fe2+ [periplasm] + H+ [periplasm] → Fe2+ [cytosol] + H+ [cytosol]. Iron (II) transport in via proton symport (periplasm), encoded by mntH [b2392].
- Fe2+ [periplasm] → Fe2+ [cytosol]. Iron (+2) transport in via permease (no H+), encoded by zupT [b3040].
- 4 Fe2+ + 4 H+ + O2 → 4 Fe3+ + 2 H2O in the periplasm. Ferroxidase (EC 1.16.3.1), encoded by cueO [b0123] or bfr [b3336].
- ATP [cytosol] + Fe3+ [periplasm] + H2O [cytosol] → ADP [cytosol] + Fe3+ [cytosol] + H+ [cytosol] + Phosphate [cytosol]. Iron (III) transport via ABC system (periplasm to cytoplasm) (EC 3.6.3.30), no gene assigned.
- 2 Aerobactin + Reduced FMN → 2 Aerobactin minus Fe3 + 2 Fe2+ + FMN + 2 H+ in the cytosol. Aerobactin reductase, no gene assigned.
- 2 Aerobactin + Reduced riboflavin → 2 Aerobactin minus Fe3 + 2 Fe2+ + 2 H+ + Riboflavin in the cytosol. Aerobactin reductase, no gene assigned.
- Aerobactin minus Fe3 + Fe3+ → Aerobactin in the extracellular space. Aerobactin Fe-loading reaction (spontaneous), spontaneous (no gene).
- Calcium [cytosol] + H+ [periplasm] → Calcium [periplasm] + H+ [cytosol]. Calcium (Ca+2) transport out via proton antiport (periplasm), encoded by chaA [b1216].
- Calcium [cytosol] + Sodium [periplasm] ⇌ Calcium [periplasm] + Sodium [cytosol]. Calcium / sodium antiporter (1:1), encoded by yrbG [b3196].
- 2 Chloride [periplasm] + H+ [cytosol] → 2 Chloride [cytosol] + H+ [periplasm]. Chloride transport out via proton antiport (2:1) (periplasm), encoded by clcA [b0155].
- Chloride [periplasm] → Chloride [cytosol]. Chloride ion transport in via diffusion (periplasm), encoded by clcB [b1592].
- 2 Coprogen + Flavin adenine dinucleotide reduced → 2 Coprogen unloaded (no Fe(III)) + Flavin adenine dinucleotide oxidized + 2 Fe2+ + 2 H+ in the cytosol. Coprogen(Fe(III)) reductase, no gene assigned.
- Coprogen unloaded (no Fe(III)) [cytosol] + H+ [periplasm] → Coprogen unloaded (no Fe(III)) [periplasm] + H+ [cytosol]. Coprogen unloaded secretion, no gene assigned.
- Coprogen unloaded (no Fe(III)) [periplasm] + H+ [periplasm] → Coprogen unloaded (no Fe(III)) [extracellular space] + H+ [cytosol]. Coprogen unloaded secretion (extracellular), no gene assigned.
- Coprogen unloaded (no Fe(III)) + Fe3+ → Coprogen in the extracellular space. Coprogen Fe-loading reaction (spontaneaous), spontaneous (no gene).
- 2 Coprogen + Reduced FMN → 2 Coprogen unloaded (no Fe(III)) + 2 Fe2+ + FMN + 2 H+ in the cytosol. Coprogen(Fe(III)) reductase, no gene assigned.
- 2 Coprogen + Reduced riboflavin → 2 Coprogen unloaded (no Fe(III)) + 2 Fe2+ + 2 H+ + Riboflavin in the cytosol. Coprogen(Fe(III)) reductase, no gene assigned.
- ATP [cytosol] + Cu+ [cytosol] + H2O [cytosol] → ADP [cytosol] + Cu+ [periplasm] + H+ [cytosol] + Phosphate [cytosol]. Copper (Cu +1) ABC transporter (periplasm) (EC 3.6.3.54), encoded by copA [b0484].
- 4 Cu+ + 4 H+ + O2 → 4 Copper + 2 H2O in the periplasm. Cuprous Oxidase (Cu+1) (EC 1.16.3), encoded by cueO [b0123].
- Copper [periplasm] → Copper [cytosol]. Copper transport in via permease (no H+), encoded by zupT [b3040].
- ATP [cytosol] + Copper [cytosol] + H2O [cytosol] → ADP [cytosol] + Copper [periplasm] + H+ [cytosol] + Phosphate [cytosol]. Copper (Cu+2) ABC transporter (periplasm) (EC 3.6.3, 3.6.3.4), encoded by zntA [b3469].
- Hydrogen cyanide + Thiosulfate → H+ + Sulfite + Thiocyanate in the periplasm. Cyanide sulfurtransferase (periplasmic) (EC 2.8.1.1), encoded by pspE [b1308].
- ATP [cytosol] + 2-3-dihydroxybenzoylserine trimer-Fe-III [periplasm] + H2O [cytosol] → ADP [cytosol] + 2-3-dihydroxybenzoylserine trimer-Fe-III [cytosol] + H+ [cytosol] + Phosphate [cytosol]. 23dhbsz3 Fe III transport via ABC system periplasm, encoded by fepC [b0588] and fepG [b0589] and fepD [b0590] and fepB [b0592].
- 2 2-3-dihydroxybenzoylserine trimer-Fe-III + Nicotinamide adenine dinucleotide phosphate - reduced → 2 2-3-dihydroxybenzoylserine trimer + 2 Fe2+ + 3 H+ + Nicotinamide adenine dinucleotide phosphate in the cytosol. Fe(III)-(2,3-dihydroxybenzoylserine)3 reductase via NADPH, encoded by nfeF [b3070].
- Reduced FMN + Isethionic acid + O2 → FMN + Glycolaldehyde + H2O + H+ + Sulfite in the cytosol. FMNH2-dependent monooxygenase (EC 1.14.14.5), encoded by ssuD [b0935].
- Reduced FMN + Methanesulfonate + O2 → Formaldehyde + FMN + H2O + H+ + Sulfite in the cytosol. FMNH2-dependent monooxygenase (methanesulfonate) (EC 1.14.14.34, 1.14.14.5, 1.14.14.), encoded by ssuD [b0935].
- Ethanesulfonate + Reduced FMN + O2 → Acetaldehyde + FMN + H2O + H+ + Sulfite in the cytosol. FMNH2-dependent monooxygenase (ethanesulfonate), encoded by ssuD [b0935].
- Butanesulfonate + Reduced FMN + O2 → Butanal + FMN + H2O + H+ + Sulfite in the cytosol. FMNH2-dependent monooxygenase (butanesulfonate) (EC 1.14.14.5), encoded by ssuD [b0935].
- Reduced FMN + O2 + Sulfoacetate → FMN + Glyoxylate + H2O + H+ + Sulfite in the cytosol. FMNH2-dependent monooxygenase (sulfoacetate), encoded by ssuD [b0935].
- 2 Fe(III)dicitrate + Nicotinamide adenine dinucleotide phosphate - reduced → 4 Citrate + 2 Fe2+ + H+ + Nicotinamide adenine dinucleotide phosphate in the cytosol. Ferric-dicitrate reductase via nadph, encoded by nfeF [b3070].
- ATP [cytosol] + Fe(III)dicitrate [periplasm] + H2O [cytosol] → ADP [cytosol] + 2 Citrate [cytosol] + Fe3+ [cytosol] + H+ [cytosol] + Phosphate [cytosol]. Iron transport from ferric-dicitrate via ABC system (periplasm), encoded by fecE [b4287] and fecD [b4288] and fecC [b4289] and fecB [b4290].
- 2 Citrate + Fe3+ → Fe(III)dicitrate in the extracellular space. Dicitrate Fe(III) binding (spontaneous), spontaneous (no gene).
- ATP [cytosol] + Fe(III)hydroxamate [periplasm] + H2O [cytosol] → ADP [cytosol] + Fe(III)hydroxamate [cytosol] + H+ [cytosol] + Phosphate [cytosol]. Ferric-dicitrate transport via ABC system (periplasm), encoded by fhuC [b0151] and fhuD [b0152] and fhuB [b0153].
- Flavin adenine dinucleotide reduced + 2 Fe(III)hydroxamate → Flavin adenine dinucleotide oxidized + 2 Fe2+ + 2 Fe(III)hydoxamate, unloaded + 2 H+ in the cytosol. Fe(III)hydroxamate reductase, no gene assigned.
- Fe(III)hydoxamate, unloaded [cytosol] + H+ [periplasm] → Fe(III)hydoxamate, unloaded [periplasm] + H+ [cytosol]. Fe(III)hydroxamate unloaded secretion, no gene assigned.
- Fe(III)hydoxamate, unloaded [periplasm] + H+ [periplasm] → Fe(III)hydoxamate, unloaded [extracellular space] + H+ [cytosol]. Fe(III)hydroxamate unloaded secretion (extracellular), no gene assigned.
- Fe3+ + Fe(III)hydoxamate, unloaded → Fe(III)hydroxamate in the extracellular space. Fe(III) hydroxamate Fe-loading reaction (spontaneaous), spontaneous (no gene).
- 2 Fe(III)hydroxamate + Reduced FMN → 2 Fe2+ + 2 Fe(III)hydoxamate, unloaded + FMN + 2 H+ in the cytosol. Fe(III)hydroxamate reductase, no gene assigned.
- 2 Fe(III)hydroxamate + Reduced riboflavin → 2 Fe2+ + 2 Fe(III)hydoxamate, unloaded + 2 H+ + Riboflavin in the cytosol. Fe(III)hydroxamate reductase, no gene assigned.
- ATP [cytosol] + Ferrichrome [periplasm] + H2O [cytosol] → ADP [cytosol] + Ferrichrome [cytosol] + H+ [cytosol] + Phosphate [cytosol]. Ferrichrome transport via ABC system (periplasm) (EC 3.6.3.34), encoded by fhuB [b0153] and fhuD [b0152] and fhuC [b0151].
- Flavin adenine dinucleotide reduced + 2 Ferrichrome → Flavin adenine dinucleotide oxidized + 2 Fe2+ + 2 Ferrichrome minus Fe(III) + 2 H+ in the cytosol. Ferrichrome reductase, no gene assigned.
- Ferrichrome minus Fe(III) [cytosol] + H+ [periplasm] → Ferrichrome minus Fe(III) [periplasm] + H+ [cytosol]. Ferrichrome (minus Fe) secretion (to periplasm), no gene assigned.
- Ferrichrome minus Fe(III) [periplasm] + H+ [periplasm] → Ferrichrome minus Fe(III) [extracellular space] + H+ [cytosol]. Ferrichrome (minus Fe) secretion (to extracellular), no gene assigned.
- Fe3+ + Ferrichrome minus Fe(III) → Ferrichrome in the extracellular space. Ferrichrome Fe(III)-loading reaction (spontaneous), spontaneous (no gene).
- 2 Ferrichrome + Reduced FMN → 2 Fe2+ + 2 Ferrichrome minus Fe(III) + FMN + 2 H+ in the cytosol. Ferrichrome reductase, no gene assigned.
- 2 Ferrichrome + Reduced riboflavin → 2 Fe2+ + 2 Ferrichrome minus Fe(III) + 2 H+ + Riboflavin in the cytosol. Ferrichrome reductase, no gene assigned.
- ATP [cytosol] + Fe-enterobactin [periplasm] + H2O [cytosol] → ADP [cytosol] + Fe-enterobactin [cytosol] + H+ [cytosol] + Phosphate [cytosol]. Fe-enterobactin transport via ABC system (periplasm) (EC 3.6.3.34), encoded by fepG [b0589] and fepB [b0592] and fepD [b0590] and fepC [b0588].
- Fe-enterobactin + H2O → 2-3-dihydroxybenzoylserine trimer-Fe-III in the cytosol. Enterochelin Esterase (Fe containing), encoded by fes [b0585].
- Flavin adenine dinucleotide reduced + 2 Fe-enterobactin → 2 Enterochelin + Flavin adenine dinucleotide oxidized + 2 Fe2+ + 2 H+ in the cytosol. Fe-enterobactin reduction (Fe(III)-unloading), no gene assigned.
- Enterochelin + 3 H2O → 3 2,3-dihydroxybenzoylserine + 3 H+ in the cytosol. Enterochelin Esterase (EC 3.1.1), encoded by fes [b0585].
- 2 Fe-enterobactin + Reduced FMN → 2 Enterochelin + 2 Fe2+ + FMN + 2 H+ in the cytosol. Fe-enterobactin reduction (Fe(III)-unloading), no gene assigned.
- 2 Fe-enterobactin + Reduced riboflavin → 2 Enterochelin + 2 Fe2+ + 2 H+ + Riboflavin in the cytosol. Fe-enterobactin reduction (Fe(III)-unloading), no gene assigned.
- 2 Fe-enterobactin + Nicotinamide adenine dinucleotide phosphate - reduced → 2 Enterochelin + 2 Fe2+ + H+ + Nicotinamide adenine dinucleotide phosphate in the cytosol. Fe-enterobactin reduction via nadph, encoded by nfeF [b3070].
- Enterochelin [periplasm] + H+ [periplasm] → Enterochelin [extracellular space] + H+ [cytosol]. Enterochelin transport (secretion periplasm), encoded by tolC [b3035].
- Enterochelin + Fe3+ → Fe-enterobactin in the extracellular space. Enterobactin Fe(III) binding (spontaneous), spontaneous (no gene).
- ATP [cytosol] + Generic ferrioxamine-Fe-III [periplasm] + H2O [cytosol] → ADP [cytosol] + Generic ferrioxamine-Fe-III [cytosol] + H+ [cytosol] + Phosphate [cytosol]. Ferroxamine transport via ABC system (periplasm), encoded by fhuD [b0152] and fhuB [b0153] and fhuC [b0151].
- Flavin adenine dinucleotide reduced + 2 Generic ferrioxamine-Fe-III → Flavin adenine dinucleotide oxidized + 2 Fe2+ + 2 Ferroxamine minus Fe(3) + 2 H+ in the cytosol. Ferroxamine reductase, encoded by fhuF [b4367].
- Ferroxamine minus Fe(3) [cytosol] + H+ [periplasm] → Ferroxamine minus Fe(3) [periplasm] + H+ [cytosol]. Ferroxamine (minus Fe3) secretion (to periplasm), no gene assigned.
- Ferroxamine minus Fe(3) [periplasm] + H+ [periplasm] → Ferroxamine minus Fe(3) [extracellular space] + H+ [cytosol]. Ferroxamine (minus Fe3) secretion (to extracellular), no gene assigned.
- Fe3+ + Ferroxamine minus Fe(3) → Generic ferrioxamine-Fe-III in the extracellular space. Ferroxamine Fe3-loading reaction (spontaneous), spontaneous (no gene).
- 2 Generic ferrioxamine-Fe-III + Reduced FMN → 2 Fe2+ + 2 Ferroxamine minus Fe(3) + FMN + 2 H+ in the cytosol. Ferroxamine reductase, encoded by fhuF [b4367].
- 2 Generic ferrioxamine-Fe-III + Reduced riboflavin → 2 Fe2+ + 2 Ferroxamine minus Fe(3) + 2 H+ + Riboflavin in the cytosol. Ferroxamine reductase, encoded by fhuF [b4367].
- Hydrogen sulfide + 2 O2 → 2 H+ + Sulfate in the cytosol. Hydrogen sulfide oxidation, no gene assigned.
- ATP [cytosol] + H2O [cytosol] + Mercury charged 2 [cytosol] → ADP [cytosol] + H+ [cytosol] + Mercury charged 2 [periplasm] + Phosphate [cytosol]. Mercury (Hg+2) ABC transporter (periplasm), encoded by zntA [b3469].
- H+ [periplasm] + Mercury charged 2 [cytosol] → H+ [cytosol] + Mercury charged 2 [periplasm]. Mercury (Hg+2) transport out via proton antiport (periplasm), encoded by fieF [b3915].
- 2 H+ [cytosol] + Magnesium [periplasm] ⇌ 2 H+ [periplasm] + Magnesium [cytosol]. Magnesium (Mg+2) transport in/out via proton antiport (periplasm), no gene assigned.
- Magnesium [periplasm] → Magnesium [cytosol]. Magnesium (+2) transport in via diffusion, encoded by corA [b3816].
- ATP [cytosol] + H2O [cytosol] + Magnesium [periplasm] → ADP [cytosol] + H+ [cytosol] + Magnesium [cytosol] + Phosphate [cytosol]. Magnesium (Mg+2) ABC transporter (ubtake, periplasm) (EC 3.6.3.2), encoded by mgtA [b4242].
- ATP [cytosol] + H2O [cytosol] + Molybdate [periplasm] → ADP [cytosol] + H+ [cytosol] + Molybdate [cytosol] + Phosphate [cytosol]. Molybdate transport via ABC system (periplasm) (EC 3.6.3.29), encoded by (modB [b0764] and modC [b0765] and modA [b0763]) or (cysA [b2422] and cysW [b2423] and cysU [b2424] and sbp [b3917]) or (cysP [b2425] and cysA [b2422] and cysW [b2423] and cysU [b2424]).
- Nitrous oxide [periplasm] ⇌ Nitrous oxide [cytosol]. Nitrious oxide transport (diffusion), spontaneous (no gene).
- 3 H+ [periplasm] + 2 Sodium [cytosol] → 3 H+ [cytosol] + 2 Sodium [periplasm]. Sodium proton antiporter (H:NA is 1.5) (periplasm), encoded by nhaB [b1186].
- 2 H+ [periplasm] + Sodium [cytosol] → 2 H+ [cytosol] + Sodium [periplasm]. Sodium proton antiporter (H:NA is 2) (periplasm), encoded by nhaA [b0019].
- H+ [periplasm] + Sodium [cytosol] → H+ [cytosol] + Sodium [periplasm]. Sodium transport out via proton antiport (cytoplasm to periplasm), encoded by mdfA [b0842] or chaA [b1216].
- Ammonium [periplasm] ⇌ Ammonium [cytosol]. Ammonia reversible transport (periplasm), encoded by amtB [b0451] (can also be spontaneous).
- Nitric oxide [periplasm] ⇌ Nitric oxide [cytosol]. NO transport (diffusion), spontaneous (no gene).
- O2 [periplasm] ⇌ O2 [cytosol]. O2 transport via diffusion (periplasm), spontaneous (no gene).
- H+ [periplasm] + Phosphate [periplasm] → H+ [cytosol] + Phosphate [cytosol]. Phosphate reversible transport via symport (periplasm), encoded by pitA [b3493] or pitB [b2987].
- Phosphate [cytosol] → Phosphate [periplasm]. Phosphate export via facillated diffusion (periplasm), encoded by yjbB [b4020].
- ATP [cytosol] + H2O [cytosol] + Phosphate [periplasm] → ADP [cytosol] + H+ [cytosol] + 2 Phosphate [cytosol]. Phosphate transport via ABC system (uptake, periplasm) (EC 3.6.3.27), encoded by pstB [b3725] and pstC [b3727] and pstS [b3728] and pstA [b3726].
- ATP [cytosol] + H2O [cytosol] + Selenate [periplasm] → ADP [cytosol] + H+ [cytosol] + Phosphate [cytosol] + Selenate [cytosol]. Selenatenate transport via ABC system (periplasm), encoded by (cysW [b2423] and cysA [b2422] and cysP [b2425] and cysU [b2424]) or (cysW [b2423] and cysA [b2422] and sbp [b3917] and cysU [b2424]).
- Menaquinol 8 + Selenate → H2O + Menaquinone 8 + Selenite in the cytosol. Selenate reductase, encoded by ynfG [b1589] and ynfH [b1590] and ynfF [b1588] and ynfE [b1587].
- 4 Reduced glutathione + 2 H+ + Selenite → Selenodiglutathione + Oxidized glutathione + 3 H2O in the cytosol. Selenate glutathione reductase, no gene assigned.
- Selenodiglutathione + H+ + Nicotinamide adenine dinucleotide phosphate - reduced → Glutathiolselenolate + Reduced glutathione + Nicotinamide adenine dinucleotide phosphate in the cytosol. Selenate glutathione reductase II, no gene assigned.
- Glutathiolselenolate + Nicotinamide adenine dinucleotide phosphate - reduced → Reduced glutathione + Nicotinamide adenine dinucleotide phosphate + Selenide in the cytosol. Selenate glutathione reductase III, no gene assigned.
- Arsenate + 2 Reduced glutathione → Arsenite + Oxidized glutathione + H2O in the cytosol. Arsenate reductase (EC 1.20.4.1), encoded by grxB [b1064] and arsC [b3503].
- ATP [cytosol] + H2O [cytosol] + Selenite [periplasm] → ADP [cytosol] + H+ [cytosol] + Phosphate [cytosol] + Selenite [cytosol]. Selenite ABC transporter (periplasm), encoded by (cysW [b2423] and cysA [b2422] and cysP [b2425] and cysU [b2424]) or (cysW [b2423] and cysA [b2422] and sbp [b3917] and cysU [b2424]).
- Sulfur dioxide [periplasm] ⇌ Sulfur dioxide [cytosol]. SO2 transport via diffusion (periplasm), spontaneous (no gene).
- H+ [periplasm] + Sulfate [periplasm] → H+ [cytosol] + Sulfate [cytosol]. Sulfate transport in via proton symport (periplasm to cytoplasm), encoded by cysZ [b2413].
- ATP [cytosol] + H2O [cytosol] + Sulfate [periplasm] → ADP [cytosol] + H+ [cytosol] + Phosphate [cytosol] + Sulfate [cytosol]. Sulfate transport via ABC system (periplasm) (EC 3.6.3.25), encoded by (cysW [b2423] and cysU [b2424] and cysA [b2422] and cysP [b2425]) or (modB [b0764] and modC [b0765] and modA [b0763]) or (cysA [b2422] and cysW [b2423] and cysU [b2424] and sbp [b3917]).
- ATP [cytosol] + H2O [cytosol] + Thiosulfate [periplasm] → ADP [cytosol] + H+ [cytosol] + Phosphate [cytosol] + Thiosulfate [cytosol]. Thiosulfate transport via ABC system (periplasm) (EC 3.6.3.25), encoded by (cysW [b2423] and cysA [b2422] and cysU [b2424] and sbp [b3917]) or (cysA [b2422] and cysP [b2425] and cysU [b2424] and cysW [b2423]).
- ATP [cytosol] + H2O [cytosol] + Tungstate [periplasm] → ADP [cytosol] + H+ [cytosol] + Phosphate [cytosol] + Tungstate [cytosol]. Tungstate transport via ABC system (periplasm) (EC 3.6.3.55), encoded by modB [b0764] and modC [b0765] and modA [b0763].
- ATP [cytosol] + Cadmium [cytosol] + H2O [cytosol] → ADP [cytosol] + Cadmium [periplasm] + H+ [cytosol] + Phosphate [cytosol]. Cadmium (Cd+2) ABC transporter (periplasm) (EC 3.6.3.3, 3.6.3.46), encoded by zntA [b3469].
- Cadmium [periplasm] → Cadmium [cytosol]. Cadmium (+2) transport in via permease (no H+), encoded by zupT [b3040].
- Cadmium [cytosol] + H+ [periplasm] → Cadmium [periplasm] + H+ [cytosol]. Cadmium (Cd+2) transport out via proton antiport (periplasm), encoded by fieF [b3915] or zitB [b0752].
- ATP [cytosol] + Co2+ [cytosol] + H2O [cytosol] → ADP [cytosol] + Co2+ [periplasm] + H+ [cytosol] + Phosphate [cytosol]. Cobalt (Co+2) ABC transporter (periplasm), encoded by zntA [b3469].
- Co2+ [periplasm] → Co2+ [cytosol]. Cobalt transport in via permease (no H+), encoded by zupT [b3040] or corA [b3816].
- Co2+ [cytosol] + H+ [periplasm] → Co2+ [periplasm] + H+ [cytosol]. Cobalt (Co+2) transport out via proton antiport (periplasm), encoded by zitB [b0752] or fieF [b3915].
- ATP [cytosol] + H2O [cytosol] + Potassium [periplasm] → ADP [cytosol] + H+ [cytosol] + Potassium [cytosol] + Phosphate [cytosol]. Potassium ABC transporter (periplasm) (EC 3.6.3.10, 3.6.3.12), encoded by (kdpA [b0698] and kdpB [b0697] and kdpC [b0696]) or (kdpA [b0698] and kdpC [b0696] and kdpB [b0697] and kdpF [b4513]).
- H+ [periplasm] + Potassium [cytosol] → H+ [cytosol] + Potassium [periplasm]. Potassium transport out via proton antiport (periplasm), encoded by kefB [b3350] or kefC [b0047] or chaA [b1216] or mdfA [b0842].
- H+ [periplasm] + Potassium [periplasm] → H+ [cytosol] + Potassium [cytosol]. Potassium transport in via proton symport (periplasm), encoded by (trkH [b3849] and sapD [b1291] and trkA [b3290]) or kch [b1250] or (sapD [b1291] and trkG [b1363] and trkA [b3290]) or kup [b3747].
- H+ [periplasm] + Manganese [cytosol] → H+ [cytosol] + Manganese [periplasm]. Manganese (Mn+2) transport out via proton antiport (periplasm), encoded by fieF [b3915] or zitB [b0752].
- Manganese [periplasm] → Manganese [cytosol]. Manganese transport in via permease (no H+), encoded by zupT [b3040].
- ATP [cytosol] + H2O [cytosol] + Nickel [cytosol] → ADP [cytosol] + H+ [cytosol] + Nickel [periplasm] + Phosphate [cytosol]. Nickle (Ni+2) ABC transporter (periplasm) (EC 3.6.3.24), encoded by zntA [b3469].
- Nickel [periplasm] → Nickel [cytosol]. Nickel (+2) transport in via permease (no H+), encoded by corA [b3816].
- H+ [periplasm] + Nickel [cytosol] → H+ [cytosol] + Nickel [periplasm]. Nickle (Ni+2) transport out via proton antiport (periplasm), encoded by fieF [b3915] or zitB [b0752].
- ATP [cytosol] + H2O [cytosol] + Nickel [periplasm] → ADP [cytosol] + H+ [cytosol] + Nickel [cytosol] + Phosphate [cytosol]. Nickel transport via ABC system (uptake, periplasm) (EC 3.6.3.24), encoded by (nikE [b3480] and nikA [b3476] and nikD [b3479] and nikB [b3477] and nikC [b3478]) or mgtA [b4242].
- H+ [periplasm] + Nitrite [periplasm] ⇌ H+ [cytosol] + Nitrite [cytosol]. Nitrite transport in via proton symport, reversible (periplasm), encoded by narK [b1223] or nirC [b3367].
- Nitrite [cytosol] + Nitrate [periplasm] → Nitrite [periplasm] + Nitrate [cytosol]. Nitrate transport in via nitrite antiport (periplasm), encoded by narK [b1223] or narU [b1469].
- ATP [cytosol] + H2O [cytosol] + Zinc [cytosol] → ADP [cytosol] + H+ [cytosol] + Phosphate [cytosol] + Zinc [periplasm]. Zinc (Zn+2) ABC transporter, efflux (periplasm) (EC 3.6.3.5), encoded by zntA [b3469].
- Zinc [periplasm] → Zinc [cytosol]. Zinc transport in via permease (no H+), encoded by zupT [b3040].
- H+ [periplasm] + Zinc [cytosol] → H+ [cytosol] + Zinc [periplasm]. Zinc (Zn+2) transport out via proton antiport (periplasm), encoded by fieF [b3915] or zitB [b0752].
- ATP [cytosol] + H2O [cytosol] + Zinc [periplasm] → ADP [cytosol] + H+ [cytosol] + Phosphate [cytosol] + Zinc [cytosol]. Zinc (Zn+2) transport via ABC system (periplasm) (EC 3.6.3.5), encoded by znuB [b1859] and znuC [b1858] and znuA [b1857].

Genes: cusC, cusB, cusF, cusA, phnO, grxB, arsC, chaA, yrbG, zntA, fieF, zitB, zupT, clcA, clcB, corA, cueO, copA, pspE, fepC, fepG, fepD, fepB, fes, ssuD, feoB, mntH, nfeF, fecE, fecD, fecC, fecB, fhuC, fhuD, fhuB, tolC, fhuF, bfr, kdpA, kdpB, kdpC, kdpF, trkH, sapD, trkA, kch, trkG, kup, kefB, kefC, mdfA, mgtA, modB, modC, modA, cysA, cysW, cysU, sbp, cysP, nhaB, nhaA, amtB, nikE, nikA, nikD, nikB, nikC, narK, nirC, narU, pitA, pitB, yjbB, pstB, pstC, pstS, pstA, ynfG, ynfH, ynfF, ynfE, cysZ, znuB, znuC, znuA